AGORA2 Serratia rubidaea NBRC 103169: Nucleotide salvage pathway
Organism: Serratia rubidaea NBRC 103169
4 reactions and 4 genes.

reaction | equation | compartment | EC | gene rule | PMID
ADPT: Adenine Phosphoribosyltransferase | Adenine + 5-Phospho-alpha-D-ribose 1-diphosphate => AMP + Diphosphate | cytosol | 2.4.2.7, 2.4.2.8 | SR2_RS15580 | -
GUAPRT: Guanine Phosphoribosyltransferase | Guanine + 5-Phospho-alpha-D-ribose 1-diphosphate => GMP + Diphosphate | cytosol | 2.4.2.22, 2.4.2.7, 2.4.2.8 | SR2_RS17670 or SR2_RS16265 | -
HXPRT: Hypoxanthine Phosphoribosyltransferase (Hypoxanthine) | Hypoxanthine + 5-Phospho-alpha-D-ribose 1-diphosphate => IMP + Diphosphate | cytosol | 2.4.2.8 | SR2_RS17670 | -
UPPRT: uracil phosphoribosyltransferase | 5-Phospho-alpha-D-ribose 1-diphosphate + uracil => Diphosphate + UMP | cytosol | 2.4.2.9 | SR2_RS14555 and unknown gene | -